Xenobiotics metabolism in Streptococcus agalactiae MRI Z1 199
Subsystem of AGORA2 Streptococcus agalactiae MRI Z1 199, a genome-scale metabolic model of Streptococcus agalactiae MRI Z1 199, version 2.01. It holds 27 reactions and 21 genes.

1. alcophosphamide:NAD+ oxidoreductase
   Aldophosphamide + H+ + NADH ⇌ Alcophosphamide + NAD+  (cytosol)
   Genes: SAG0112_RS115900 or QOR44_RS07990 or SAG0112_RS115895

2. 2-carboxybenzaldehyde dehydrogenase
   H2O + NAD+ + o-Formylbenzoic acid ⇌ 2 H+ + NADH + Phthalate  (cytosol)
   Genes: SAG0112_RS110890 or WP_000542452.1

3. Cyanohydrin benzaldehyde-lyase
   Cyanohydrin ⇌ hydrogen cyanide + Ketone  (cytosol)
   Genes: WP_000934330.1

4. cis-3-Chloro-2-propene-1-ol:NAD+ oxidoreductase
   cis-3-Chloro-2-propene-1-ol + NAD+ ⇌ cis-3-Chloroallyl aldehyde + H+ + NADH  (cytosol)
   Genes: QOR44_RS07990 or SAG0112_RS115895 or SAG0112_RS115900

5. Cyromazine hydrolase
   Cyclopropylmelamine + H2O + H+ ⇌ N-Cyclopropylammeline + Ammonium  (cytosol)
   Genes: SAG0112_RS119615

6. N-Cyclopropylammeline Hydrolase
   N-Cyclopropylammeline + H2O + H+ ⇌ N-Cyclopropylammelide + Ammonium  (cytosol)
   Genes: SAG0112_RS119615

7. N-Cyclopropylammelide Hydrolase
   N-Cyclopropylammelide + H2O + H+ ⇌ Cyanuric acid + Cyclopropylamine  (cytosol)
   Genes: SAG0112_RS119615

8. Dichloromethane chloride-lyase (chloride-hydrolysing)
   Dichloromethane + H2O ⇌ 2 Hydrochloric Acid + formaldehyde  (cytosol)
   Genes: SAG0112_RS114185 or WP_000149079.1

9. formaldehyde:NAD+ oxidoreductase (mycothiol-formylating)
   formaldehyde + Mycothiol + NAD+ ⇌ H+ + NADH + S-Formylmycothiol  (cytosol)
   Genes: WP_000542452.1 or SAG0112_RS110890

10. 5-deoxy-5-fluorocytidine aminohydrolase
   5-Deoxy-5-fluorocytidine + H2O + H+ ⇌ 5-Deoxy-5-fluorouridine + Ammonium  (cytosol)
   Genes: SAG0112_RS114770

11. N-Formimino-L-aspartate hydroxylase
   N-Formimino-L-aspartate ⇌ H2O + Imidazolone acetate  (cytosol)
   Genes: SAG0112_RS119175

12. 5-fluorouridine monophosphate:diphosphate phospho-alpha-D-ribosyl-transferase
   5-Fluorouracil + H+ + 5-Phospho-alpha-D-ribose 1-diphosphate ⇌ 5-Fluorouridine monophosphate + Diphosphate  (cytosol)
   Genes: WP_000220683.1 or SAG0112_RS116040

13. 2-Hydroxy-cyclohexan-1-one amidohydrolase
   epsilon-Caprolactam + H2O ⇌ 6-Aminohexanoate  (cytosol)
   Genes: SAG0112_RS119175

14. Trichloroethanol:NAD+ Oxidoreductase, EC 1.1.1.1
   Chloral Hydrate + H+ + NADH → Trichloroethanol + H2O + NAD+  (cytosol)
   Genes: SAG0112_RS115900 or QOR44_RS07990 or SAG0112_RS115895

15. 4-Hydroxymethylsalicylaldehyde: NAD+ Oxidoreductase
   2-Hydroxy-4-hydroxymethyl-benzaldehyde + H2O + NAD+ ⇌ 4-Hydroxymethylsalicylate + 2 H+ + NADH  (cytosol)
   Genes: SAG0112_RS110890 or WP_000542452.1

16. 1-Hydroxy-2-naphthaldehyde: NAD+ Oxidoreductase
   1-Hydroxy-2-naphthaldehyde + H2O + NAD+ ⇌ 1-Hydroxy-2-naphthoate + 2 H+ + NADH  (cytosol)
   Genes: SAG0112_RS110890 or WP_000542452.1

17. 4-hydroxy-5-phenyltetrahydro-1,3-oxazin-2-one:NAD+ oxidoreductase
   4-Hydroxy-5-phenyltetrahydro-1,3-oxazin-2-one + NAD+ ⇌ 5-Phenyl-1,3-oxazinane-2,4-dione + H+ + NADH  (cytosol)
   Genes: SAG0112_RS115895 or QOR44_RS07990 or SAG0112_RS115900

18. ATP:5-methyldeoxycytidine-5-phosphate phosphotransferase
   ATP + Deoxy-5-methylcytidylate ⇌ 5-Methyldeoxycytidine diphosphate + ADP  (cytosol)
   Genes: pyrH

19. 3-Methylsalicylaldehyde: NAD+ Oxidoreductase
   H2O + 2-Hydroxy-3-methylbenzaldehyde + NAD+ ⇌ 3-Methylsalicylate + 2 H+ + NADH  (cytosol)
   Genes: WP_000542452.1 or SAG0112_RS110890

20. 1-Naphthaldehyde: NAD+ Oxidoreductase
   1-Naphthaldehyde + H2O + NAD+ ⇌ alpha-Naphthoic acid + 2 H+ + NADH  (cytosol)
   Genes: WP_000542452.1 or SAG0112_RS110890

21. 2-Naphthaldehyde: NAD+ Oxidoreductase
   2-Naphthaldehyde + H2O + NAD+ ⇌ beta-Naphthoic acid + 2 H+ + NADH  (cytosol)
   Genes: SAG0112_RS110890 or WP_000542452.1

22. 2-phenyl-1,3-propanediol monocarbamate:NAD+ oxidoreductase
   2-Phenyl-1,3-propanediol monocarbamate + NAD+ ⇌ 3-Carbamoyl-2-phenylpropionaldehyde + H+ + NADH  (cytosol)
   Genes: SAG0112_RS115895 or QOR44_RS07990 or SAG0112_RS115900

23. ATP:streptomycin 6-phosphotransferase
   ATP + Streptomycin ⇌ ADP + Streptomycin 6-phosphate  (cytosol)
   Genes: WP_000909526.1 or SAG0112_RS113430

24. Triacetolactone lactonohydrolase
   H2O + Triacetate lactone ⇌ Triacetate  (cytosol)
   Genes: SAG0112_RS115965

25. trans-3-Chloro-2-propene-1-ol:NAD+ oxidoreductase
   NAD+ + trans-3-Chloro-2-propene-1-ol ⇌ H+ + NADH + trans-3-Chloroallyl aldehyde  (cytosol)
   Genes: QOR44_RS07990 or SAG0112_RS115895 or SAG0112_RS115900

26. 6-thioinosine 5-monophosphate:NAD+ oxidoreductase
   6-Thioinosine 5-monophosphate + H2O + NAD+ ⇌ 6-Thioxanthine 5-monophosphate + H+ + NADH  (cytosol)
   Genes: guaB

27. ATP:viomycin O-phosphotransferase
   ATP + Viomycin ⇌ ADP + H+ + O-Phosphoviomycin  (cytosol)
   Genes: WP_000744288.1 or WP_000833762.1 or SAG0112_RS118695